A KEGG organism pathway
Organism: Acinetobacter sp. P1332 (Prokaryotes > Bacteria > other Gammaproteobacteria > Acinetobacter)
Genes are placed on KEGG's reference pathway by orthology. The organism may not use every step.
Only part of this genome's gene assignments is listed here.

Reactions:
* D-Glyceraldehyde 3-phosphate <=> Glycerone phosphate (R01015, EC 5.3.1.1). Catalysed by triosephosphate isomerase (TIM): tpiA (ACFN7Z_15845).
* D-Glyceraldehyde 3-phosphate + Glycerone phosphate => D-Fructose 1,6-bisphosphate. D-Fructose 1,6-bisphosphate <=> Glycerone phosphate + D-Glyceraldehyde 3-phosphate (R01068, EC 4.1.2.13). Catalysed by fructose-bisphosphate aldolase, class II: fba (ACFN7Z_07795).
* D-Fructose 6-phosphate + D-Glyceraldehyde 3-phosphate <=> D-Erythrose 4-phosphate + D-Xylulose 5-phosphate (R01067, EC 2.2.1.1). Catalysed by transketolase: tkt (ACFN7Z_07260).
* D-Erythrose 4-phosphate + Glycerone phosphate => Sedoheptulose 1,7-bisphosphate. Sedoheptulose 1,7-bisphosphate <=> Glycerone phosphate + D-Erythrose 4-phosphate (R01829, EC 4.1.2.13). Catalysed by fructose-bisphosphate aldolase, class II: fba.
* D-Erythrose 4-phosphate + D-Fructose 6-phosphate => Sedoheptulose 7-phosphate + D-Glyceraldehyde 3-phosphate. Sedoheptulose 7-phosphate + D-Glyceraldehyde 3-phosphate <=> D-Erythrose 4-phosphate + D-Fructose 6-phosphate (R08575, EC 2.2.1.2). Catalysed by transaldolase: tal (ACFN7Z_07670).
* Sedoheptulose 7-phosphate + D-Glyceraldehyde 3-phosphate <=> D-Ribose 5-phosphate + D-Xylulose 5-phosphate (R01641, EC 2.2.1.1). Catalysed by transketolase: tkt.
* D-Ribose 5-phosphate <=> D-Ribulose 5-phosphate (R01056, EC 5.3.1.6). Catalysed by ribose 5-phosphate isomerase A: rpiA (ACFN7Z_06985).
* Phosphoenolpyruvate => Oxaloacetate. Orthophosphate + Oxaloacetate <=> H2O + Phosphoenolpyruvate + CO2 (R00345, EC 4.1.1.31). Catalysed by phosphoenolpyruvate carboxylase: ppc (ACFN7Z_00230).

Name of this pathway: Carbon fixation in photosynthetic organisms - Acinetobacter sp. P1332
KEGG pathway acpz00710
Class: Metabolism > Energy metabolism
